Glycerophospholipid metabolism in Limosilactobacillus reuteri
Subsystem of Lactobacillus reuteri strain 609l (Tjmoutinho/Lactobacillus), a genome-scale metabolic model of Limosilactobacillus reuteri. It holds 9 reactions and 6 genes.
The model file names no subsystems; reactions are grouped by the subsystem or pathway that their identifiers have in BiGG, VMH, KEGG or MetaCyc, so a group may be only a fragment of its pathway.

1. sn-Glycero-3-phosphocholine glycerophosphohydrolase, EC 3.1.4.2, 3.1.4.46
   H2O + Glycerophosphocholine -> H+ + Glycerol-3-phosphate + Choline  (cytosol)
   Genes: 1598_._317_._peg_._1149

2. sn-Glycerol-3-phosphate:NADP+ 2-oxidoreductase, EC 1.1.1.94
   NADP + Glycerol-3-phosphate <-> NADPH + H+ + Glycerone-phosphate  (cytosol)
   Genes: 1598_._317_._peg_._791 or 1598_._317_._peg_._791

3. sn-Glycerol-3-phosphate:NAD+ 2-oxidoreductase, EC 1.1.1.8, 1.1.1.94
   NAD + Glycerol-3-phosphate <-> NADH + H+ + Glycerone-phosphate  (cytosol)
   Genes: 1598_._317_._peg_._791 or 1598_._317_._peg_._791

4. Acyl-CoA:glycerone-phosphate O-acyltransferase, EC 2.3.1.42
   Glycerone-phosphate + Acyl-CoA <-> CoA + Acylglycerone phosphate  (cytosol)
   Genes: 1598_._317_._peg_._1872

5. sn-Glycero-3-phosphoethanolamine glycerophosphohydrolase, EC 3.1.4.2, 3.1.4.46
   H2O + Glycerophosphoethanolamine <-> H+ + Glycerol-3-phosphate + Aminoethanol  (cytosol)
   Genes: 1598_._317_._peg_._1149

6. CTP:sn-glycerol-3-phosphate cytidylyltransferase, EC 2.7.7.39
   CTP + Glycerol-3-phosphate -> PPi + CDPglycerol  (cytosol)

7. ethanolamine ammonia-lyase (acetaldehyde-forming), EC 4.3.1.7
   Aminoethanol <-> NH3 + Acetaldehyde  (cytosol)
   Genes: 1598_._317_._peg_._1218

8. ATP:choline phosphotransferase, EC 2.7.1.32
   ATP + Choline <-> ADP + H+ + Phosphocholine  (cytosol)
   Genes: 1598_._317_._peg_._1025

9. CTP:ethanolamine-phosphate cytidylyltransferase, EC 2.7.7.14
   CTP + Phosphoethanolamine <-> PPi + CDPethanolamine  (cytosol)
   Genes: 1598_._317_._peg_._1068